Cardiolipin Biosynthesis CL(18:0/14:0/16:0/22:6(4Z,7Z,10Z,13Z,16Z,19Z)) (SMP0289229)

Organism: Mus musculus
Category: Metabolite Pathway / Metabolic

Summary:
Cardiolipin (CL) is an important component of the inner mitochondrial membrane where it constitutes about 20% of the total lipid composition. It is essential for the optimal function of numerous enzymes that are involved in mitochondrial energy metabolism (Wikipedia). Cardiolipin biosynthesis occurs mainly in the mitochondria, but there also exists an alternative synthesis route for CDP-diacylglycerol that takes place in the endoplasmic reticulum. This second route may supplement this pathway. All membrane-localized enzymes are coloured dark green in the image. First, dihydroxyacetone phosphate (or glycerone phosphate) from glycolysis is used by the cytosolic enzyme glycerol-3-phosphate dehydrogenase [NAD(+)] to synthesize sn-glycerol 3-phosphate. Second, the mitochondrial outer membrane enzyme glycerol-3-phosphate acyltransferase esterifies an acyl-group to the sn-1 position of sn-glycerol 3-phosphate to form 1-acyl-sn-glycerol 3-phosphate (lysophosphatidic acid or LPA). Third, the enzyme 1-acyl-sn-glycerol-3-phosphate acyltransferase converts LPA into phosphatidic acid (PA or 1,2-diacyl-sn-glycerol 3-phosphate) by esterifying an acyl-group to the sn-2 position of the glycerol backbone. PA is then transferred to the inner mitochondrial membrane to continue cardiolipin synthesis. Fourth, magnesium-dependent phosphatidate cytidylyltransferase catalyzes the conversion of PA into CDP-diacylglycerol. Fifth, CDP-diacylglycerol--glycerol-3-phosphate 3-phosphatidyltransferase synthesizes phosphatidylglycerophosphate (PGP). Sixth, phosphatidylglycerophosphatase and protein-tyrosine phosphatase dephosphorylates PGP to form phosphatidylglycerol (PG). Last, cardiolipin synthase catalyzes the synthesis of cardiolipin by transferring a phosphatidyl group from a second CDP-diacylglycerol to PG. It requires a divalent metal cation cofactor.

References:
PMID 3027100, PMID 3755721, PMID 3015943, PMID 1721057, PMID 16682971, PMID 16141072